Sphingolipid metabolism in Ruminococcus bicirculans (ex Wegman et al. 2014)
Subsystem of 1160721.7 (emmamglass/ProbioticsAndWomensHealth), a genome-scale metabolic model of Ruminococcus bicirculans (ex Wegman et al. 2014). It holds 4 reactions and 11 genes.
The model file names no subsystems; reactions are grouped by the subsystem or pathway that their identifiers have in BiGG, VMH, KEGG or MetaCyc, so a group may be only a fragment of its pathway.
Gene identifiers with a prefix, such as mro:MROS_0565, appear to be sequence matches in KEGG and can belong to other species.

reaction | equation | compartment | EC | gene rule | PMID
rxn15402_c: R06099 | LacCer + H2O <=> alpha-D-Galactose + Glucocerebroside | cytosol | 3.2.1.23 | mro:MROS_0565 or rus:RBI_I00320 or ral:Rumal_2779 or rus:RBI_I01317 or lrs:PX52LOC_03356 | -
rxn15414_c: D-galactosyl-N-acylsphingosine galactohydrolase | Cerebroside + H2O <=> Ceramide + alpha-D-Galactose | cytosol | 3.2.1.46 | rus:RBI_I00669 | -
rxn33707_c: Digalactosylceramide galactohydrolase | Digalactosylceramide + H2O <=> beta D-Galactose + Cerebroside | cytosol | 3.2.1.22 | rus:RBI_I01950 or rus:RBI_II00376 | -
rxn15443_c: Acylneuraminyl hydrolase | 5-acetamido-3,5-dideoxy-D-glycero-beta-D-galacto-non-2-ulopyranosonate + Cerebroside <=> GM4 + H2O | cytosol | 3.2.1.18 | nia:A8C56_15700 or nso:NIASO_10815 or roo:G5S37_06950 | -